One subsystem of BiGGr 562_13554, a genome-scale metabolic model of Escherichia coli (genome 562.13554): 39 reactions and 11 genes.
The model file names no subsystems; reactions are grouped by the subsystem or pathway that their identifiers have in BiGG, VMH, KEGG or MetaCyc, so a group may be only a fragment of its pathway.

1. Glycerophosphodiester phosphodiesterase (Glycerophosphocholine), EC 3.1.4.2, 3.1.4.46
   choline alfoscerate + H2O => choline + sn-glycerol 3-phosphate(2-) + hydron  (cytosol)
   Genes: POGFGMIM_04188

2. CDP-diacylglycerol synthetase (n-C16:0), EC 2.7.7.41
   CTP(4-) + hydron + 1,2-dihexadecanoyl-sn-glycerol-3-phosphate(2-) => CDP-dipalmitoyl-sn-glycerol(2-) + diphosphate(3-)  (cytosol)
   Genes: POGFGMIM_00172

3. CDP-Diacylglycerol pyrophostatase (n-C16:0), EC 3.6.1.26
   CDP-dipalmitoyl-sn-glycerol(2-) + H2O => cytidine 5'-monophosphate(2-) + 2 hydron + 1,2-dihexadecanoyl-sn-glycerol-3-phosphate(2-)  (cytosol)
   Genes: POGFGMIM_04761

4. aldose reductase (acetol)
   hydroxyacetone + hydron + NADH(2-) => (R)-propane-1,2-diol + NAD(1-)  (cytosol)
   Genes: POGFGMIM_04794

5. Phosphatidate phosphatase (n-C16:0), EC 3.1.3.4
   H2O + 1,2-dihexadecanoyl-sn-glycerol-3-phosphate(2-) => 1,2-dipalmitoyl-sn-glycerol + phosphate  (cytosol)
   Genes: POGFGMIM_01939

6. diacylglycerol kinase (n-C16:0), EC 2.7.1.107
   1,2-dipalmitoyl-sn-glycerol + ATP(4-) => ADP(3-) + hydron + 1,2-dihexadecanoyl-sn-glycerol-3-phosphate(2-)  (cytosol)
   Genes: POGFGMIM_04900

7. Glycerophosphodiester phosphodiesterase (Glycerophosphoinositol), EC 3.1.4.44
   1-(sn-glycero-3-O-phosphonato)-1D-myo-inositol + H2O => sn-glycerol 3-phosphate(2-) + hydron + myo-inositol  (cytosol)
   Genes: POGFGMIM_04188

8. Glycerophosphodiester phosphodiesterase (Glycerophosphocholine), EC 3.1.4.2, 3.1.4.46
   choline alfoscerate + H2O => choline + sn-glycerol 3-phosphate(2-) + hydron  (periplasm)
   Genes: POGFGMIM_02988

9. Glycerophosphodiester phosphodiesterase (Glycerophosphoinositol), EC 3.1.4.44
   1-(sn-glycero-3-O-phosphonato)-1D-myo-inositol + H2O => sn-glycerol 3-phosphate(2-) + hydron + myo-inositol  (periplasm)
   Genes: POGFGMIM_02988

10. Glycerophosphodiester phosphodiesterase (Glycerophosphoserine), EC 3.1.4.46
   sn-glycero-3-phosphoserine(1-) + H2O => sn-glycerol 3-phosphate(2-) + hydron + L-serine  (periplasm)
   Genes: POGFGMIM_02988

11. Glycerophosphodiester phosphodiesterase (Glycerophosphoglycerol), EC 3.1.4.46
   sn-glycero-3-phosphoglycerol(1-) + H2O => sn-glycerol 3-phosphate(2-) + glycerol + hydron  (cytosol)
   Genes: POGFGMIM_04188

12. Lysophospholipase L2 (2-acylglycerophosphoethanolamine, n-C14:0)
   PE(0:0/14:0) + H2O => glycerophosphatidylethanolamine + hydron + tetradecanoate  (cytosol)
   Genes: POGFGMIM_04662

13. Glycerophosphodiester phosphodiesterase (Glycerophosphoethanolamine), EC 3.1.4.2, 3.1.4.46
   glycerophosphatidylethanolamine + H2O => ethanolaminium(1+) + sn-glycerol 3-phosphate(2-) + hydron  (cytosol)
   Genes: POGFGMIM_04188

14. Phospholipase A1 (phosphatidylethanolamine, n-C16:0) (periplasm), EC 3.1.1.32
   H2O + 1,2-dihexadecanoyl-sn-glycero-3-phosphoethanolamine zwitterion => 2-hexadecanoyl-sn-glycero-3-phosphoethanolamine zwitterion + hydron + hexadecanoate  (periplasm)
   Genes: POGFGMIM_04658

15. Lysophospholipase L2 (2-acylglycerophosphoethanolamine, n-C18:0), EC 3.1.1.5
   2-octadecanoyl-sn-glycero-3-phosphoethanolamine + H2O => glycerophosphatidylethanolamine + hydron + octadecanoate  (cytosol)
   Genes: POGFGMIM_04662

16. 2-acyl-glycerophospho-ethanolamine acyltransferase (n-C18:0), EC 2.3.1.40
   2-octadecanoyl-sn-glycero-3-phosphoethanolamine + ATP(4-) + octadecanoate => adenosine 5'-monophosphate(2-) + 1,2-distearoylphosphatidylethanolamine zwitterion + diphosphate(3-)  (cytosol)
   Genes: POGFGMIM_03583

17. Phospholipase A1 (phosphatidylethanolamine, n-C18:0) (periplasm), EC 3.1.1.32
   H2O + 1,2-distearoylphosphatidylethanolamine zwitterion => 2-octadecanoyl-sn-glycero-3-phosphoethanolamine + hydron + octadecanoate  (periplasm)
   Genes: POGFGMIM_04658

18. Phosphatidate phosphatase (periplasmic, n-C14:0)
   H2O + 1,2-dimyrsitoylphosphatidate(2-) => 1,2 ditetradecanoylglycerol + phosphate  (periplasm)
   Genes: POGFGMIM_01939

19. Phosphatidate phosphatase (periplasmic, n-C16:0), EC 3.1.3.4
   H2O + 1,2-dihexadecanoyl-sn-glycerol-3-phosphate(2-) => 1,2-dipalmitoyl-sn-glycerol + phosphate  (periplasm)
   Genes: POGFGMIM_01939

20. Glycerophosphodiester phosphodiesterase (Glycerophosphoserine), EC 3.1.4.46
   sn-glycero-3-phosphoserine(1-) + H2O => sn-glycerol 3-phosphate(2-) + hydron + L-serine  (cytosol)
   Genes: POGFGMIM_04188

21. Lysophospholipase L1 (2-acylglycerophosphoglycerol, n-C18:0) (periplasm)
   1-octadecanoyl-sn-glycero-3-phospho-(1'-sn-glycerol)(1-) + H2O => sn-glycero-3-phosphoglycerol(1-) + hydron + octadecanoate  (periplasm)
   Genes: POGFGMIM_00542

22. Glycerophosphodiester phosphodiesterase (Glycerophosphoglycerol), EC 3.1.4.46
   sn-glycero-3-phosphoglycerol(1-) + H2O => sn-glycerol 3-phosphate(2-) + glycerol + hydron  (periplasm)
   Genes: POGFGMIM_02988

23. Lysophospholipase L1 (2-acylglycerophosphoglycerol, n-C16:0) (periplasm)
   1-hexadecanoyl-sn-glycero-3-phospho-(1'-sn-glycerol)(1-) + H2O => sn-glycero-3-phosphoglycerol(1-) + hydron + hexadecanoate  (periplasm)
   Genes: POGFGMIM_00542

24. Phospholipase A2 (phosphatidylethanolamine, n-C16:0) (periplasm)
   H2O + 1,2-dihexadecanoyl-sn-glycero-3-phosphoethanolamine zwitterion => 1-hexadecanoyl-sn-glycero-3-phosphoethanolamine zwitterion + hydron + hexadecanoate  (periplasm)
   Genes: POGFGMIM_04658

25. Lysophospholipase L1 (2-acylglycerophosphoethanolamine, n-C16:0) (periplasm)
   1-hexadecanoyl-sn-glycero-3-phosphoethanolamine zwitterion + H2O => glycerophosphatidylethanolamine + hydron + hexadecanoate  (periplasm)
   Genes: POGFGMIM_00542

26. Glycerophosphodiester phosphodiesterase (Glycerophosphoethanolamine), EC 3.1.4.2, 3.1.4.46
   glycerophosphatidylethanolamine + H2O => ethanolaminium(1+) + sn-glycerol 3-phosphate(2-) + hydron  (periplasm)
   Genes: POGFGMIM_02988

27. Lysophospholipase L1 (2-acylglycerophosphotidate, n-C18:0) (periplasm), EC 3.1.1.5
   1-stearoyl-sn-glycero-3-phosphate(2-) + H2O => sn-glycerol 3-phosphate(2-) + hydron + octadecanoate  (periplasm)
   Genes: POGFGMIM_00542

28. Lysophospholipase L1 (2-acylglycerophosphoethanolamine, n-C14:0) (periplasm)
   1-myristoyl-sn-glycero-3-phosphoethanolamine zwitterion + H2O => glycerophosphatidylethanolamine + hydron + tetradecanoate  (periplasm)
   Genes: POGFGMIM_00542

29. Lysophospholipase L1 (2-acylglycerophosphoglycerol, n-C14:0) (periplasm)
   1-tetradecanoyl-sn-glycero-3-phospho-(1'-sn-glycerol)(1-) + H2O => sn-glycero-3-phosphoglycerol(1-) + hydron + tetradecanoate  (periplasm)
   Genes: POGFGMIM_00542

30. Lysophospholipase L2 (2-acylglycerophosphoethanolamine, n-C16:0), EC 3.1.1.5
   2-hexadecanoyl-sn-glycero-3-phosphoethanolamine zwitterion + H2O => glycerophosphatidylethanolamine + hydron + hexadecanoate  (cytosol)
   Genes: POGFGMIM_04662

31. 2-acyl-glycerophospho-ethanolamine acyltransferase (n-C16:0), EC 2.3.1.40
   2-hexadecanoyl-sn-glycero-3-phosphoethanolamine zwitterion + ATP(4-) + hexadecanoate => adenosine 5'-monophosphate(2-) + 1,2-dihexadecanoyl-sn-glycero-3-phosphoethanolamine zwitterion + diphosphate(3-)  (cytosol)
   Genes: POGFGMIM_03583

32. Phospholipase A2 (phosphatidate, n-C16:0) (periplasm), EC 3.1.1.4
   H2O + 1,2-dihexadecanoyl-sn-glycerol-3-phosphate(2-) => 1-palmitoyl-sn-glycerol 3-phosphate(2-) + hydron + hexadecanoate  (periplasm)
   Genes: POGFGMIM_04658

33. Lysophospholipase L1 (2-acylglycerophosphotidate, n-C16:0) (periplasm), EC 3.1.1.5
   1-palmitoyl-sn-glycerol 3-phosphate(2-) + H2O => sn-glycerol 3-phosphate(2-) + hydron + hexadecanoate  (periplasm)
   Genes: POGFGMIM_00542

34. Lysophospholipase L1 (2-acylglycerophosphotidate, n-C12:0) (periplasm), EC 3.1.1.5
   1-lauroyl-sn-glycerol 3-phosphate(2-) + H2O => dodecanoate + sn-glycerol 3-phosphate(2-) + hydron  (periplasm)
   Genes: POGFGMIM_00542

35. Lysophospholipase L1 (2-acylglycerophosphoethanolamine, n-C12:0) (periplasm)
   PE(12:0/0:0) + H2O => dodecanoate + glycerophosphatidylethanolamine + hydron  (periplasm)
   Genes: POGFGMIM_00542

36. Phospholipase A2 (phosphatidylethanolamine, n-C18:0) (periplasm)
   H2O + 1,2-distearoylphosphatidylethanolamine zwitterion => 1-stearoyl-sn-glycero-3-phosphoethanolamine + hydron + octadecanoate  (periplasm)
   Genes: POGFGMIM_04658

37. Lysophospholipase L1 (2-acylglycerophosphoethanolamine, n-C18:0) (periplasm)
   1-stearoyl-sn-glycero-3-phosphoethanolamine + H2O => glycerophosphatidylethanolamine + hydron + octadecanoate  (periplasm)
   Genes: POGFGMIM_00542

38. diacylglycerol kinase (n-C14:0)
   1,2 ditetradecanoylglycerol + ATP(4-) => ADP(3-) + hydron + 1,2-dimyrsitoylphosphatidate(2-)  (cytosol)
   Genes: POGFGMIM_04900

39. Phosphatidate phosphatase (n-C14:0)
   H2O + 1,2-dimyrsitoylphosphatidate(2-) => 1,2 ditetradecanoylglycerol + phosphate  (cytosol)
   Genes: POGFGMIM_01939

Genes: POGFGMIM_04188, POGFGMIM_02988, POGFGMIM_04662, POGFGMIM_04658, POGFGMIM_03583, POGFGMIM_00172, POGFGMIM_01939, POGFGMIM_04761, POGFGMIM_04794, POGFGMIM_00542, POGFGMIM_04900

Subsystem: Glycerophospholipid metabolism